One subsystem of KBase model GCF_000091325.1, a genome-scale metabolic model of Shewanella violacea DSS12: 27 reactions and 23 genes.
The model file names no subsystems; reactions are grouped by the subsystem or pathway that their identifiers have in BiGG, VMH, KEGG or MetaCyc, so a group may be only a fragment of its pathway.

reaction | equation | compartment | EC | gene rule | PMID
Uroporphyrinogen I carboxy-lyase | 4 H+ + UroporphyrinogenI <=> 4 CO2 + CoproporphyrinogenI | cytosol | 4.1.1.37 | SVI_RS18445 | -
5-aminolevulinate hydro-lyase (adding 5-aminolevulinate and cyclizing; porphobilinogen-forming) | 2 5-Aminolevulinate => 2 H2O + H+ + Porphobilinogen | cytosol | 4.2.1.24 | SVI_RS17970 | -
porphobilinogen:(4-[2-carboxyethyl]-3-[carboxymethyl]pyrrol-2-yl)methyltransferase (hydrolysing) | H2O + 4 Porphobilinogen => 4 NH3 + Hydroxymethylbilane | cytosol | 2.5.1.61, 4.3.1.8 | SVI_RS18095 | -
Hydroxymethylbilane hydro-lyase(cyclizing) | Hydroxymethylbilane <=> H2O + UroporphyrinogenIII | cytosol | 4.2.1.75 | SVI_RS18100 | -
Uroporphyrinogen-III carboxy-lyase | 4 H+ + UroporphyrinogenIII <=> 4 CO2 + CoproporphyrinogenIII | cytosol | 4.1.1.37 | SVI_RS18445 | -
coproporphyrinogen-III:S-adenosyl-L-methionine oxidoreductase(decarboxylating) | 2 S-Adenosyl-L-methionine + CoproporphyrinogenIII <=> 2 CO2 + 2 L-Methionine + ProtoporphyrinogenIX + 2 5'-Deoxyadenosine | cytosol | 1.3.98.3, 1.3.99.22 | SVI_RS00375 | -
Coproporphyrinogen:oxygen oxidoreductase(decarboxylating) | O2 + 2 H+ + CoproporphyrinogenIII <=> 2 H2O + 2 CO2 + ProtoporphyrinogenIX | cytosol | 1.3.3.3 | SVI_RS00300 | -
(S)-4-Amino-5-oxopentanoate 4,5-aminomutase | 5-Aminolevulinate <=> L-Glutamate1-semialdehyde | cytosol | 5.4.3.8 | SVI_RS16575 and SVI_RS04215 | -
L-glutamate-semialdehyde: NADP+ oxidoreductase(L-glutamyl-tRNA(Glu)-forming) | NADPH + H+ + L-Glutamyl-tRNA-Glu <=> NADP + L-Glutamate1-semialdehyde + tRNA-Glu | cytosol | 1.2.1.70 | SVI_RS15945 | -
L-Glutamate:tRNA(Glu) ligase (AMP-forming) | ATP + L-Glutamate + tRNA-Glu => PPi + AMP + H+ + L-Glutamyl-tRNA-Glu | cytosol | 6.1.1.17, 6.1.1.24 | SVI_RS07215 | -
cob(II)yrinic acid-a,c-diamide:FMN oxidoreductase | FMNH2 + 2 Cob(II)yrinate diamide <=> FMN + 3 H+ + 2 Cob(I)yrinate diamide | cytosol | 1.16.8.1 | SVI_RS00915 | -
ATP:cob(I)yrinic acid-a,c-diamide Cobeta-adenosyltransferase | ATP + H+ + Cob(I)yrinate diamide <=> Triphosphate + Adenosyl cobyrinate diamide | cytosol | 2.5.1.17 | SVI_RS03140 | -
ATP:cobinamide Cobeta-adenosyltransferase | ATP + H+ + Cobinamide <=> Triphosphate + Adenosyl cobinamide | cytosol | 2.5.1.17 | SVI_RS03140 | -
Adenosyl cobinamide kinase | ATP + Adenosyl cobinamide <=> ADP + H+ + Adenosyl cobinamide phosphate | cytosol | 2.7.1.156 | SVI_RS03130 | -
adenosylcobyric acid:(R)-1-aminopropan-2-yl phosphate ligase | ATP + (R)-1-Aminopropan-2-yl phosphate + Adenosylcobyric acid <=> ADP + Phosphate + H+ + Adenosyl cobinamide phosphate | cytosol | 6.3.1.10 | SVI_RS04290 | -
Adenosyl cobinamide phosphate guanyltransferase | GTP + Adenosyl cobinamide phosphate <=> PPi + H+ + Adenosylcobinamide-GDP | cytosol | 2.7.7.62 | SVI_RS03130 | -
Adenosylcobalamin 5'-phosphate synthase | alpha-Ribazole + Adenosylcobinamide-GDP <=> H+ + GMP + Calomide | cytosol | 2.7.8.26 | SVI_RS03125 | -
rxn04413 | GTP + Adenosyl cobinamide <=> GDP + H+ + Adenosyl cobinamide phosphate | cytosol | 2.7.1.156 | SVI_RS03130 | -
adenosylcobyric acid:(R)-1-aminopropan-2-ol ligase (ADP-forming) | ATP + 1-Aminopropan-2-ol + Adenosylcobyric acid <=> ADP + Phosphate + H+ + Adenosyl cobinamide | cytosol | 6.3.1.10 | SVI_RS04290 | -
adenosylcobyric acid synthase (glutamine-hydrolysing) | 4 H2O + 4 ATP + 4 L-Glutamine + Adenosyl cobyrinate diamide <=> 4 ADP + 4 Phosphate + 4 L-Glutamate + 4 H+ + Adenosylcobyric acid | cytosol | 6.3.5.10 | SVI_RS03135 | -
Nicotinate-nucleotide:dimethylbenzimidazole phospho-D-ribosyltransferase | Nicotinate ribonucleotide + Dimethylbenzimidazole <=> H+ + Niacin + alpha-Ribazole 5'-phosphate | cytosol | 2.4.2.21 | SVI_RS03120 | -
alpha-ribazole 5-phosphate phosphatase | H2O + alpha-Ribazole 5'-phosphate => Phosphate + alpha-Ribazole | cytosol | 3.1.3.73 | SVI_RS03105 | -
S-Adenosyl-L-methionine:uroporphyrin-III C-methyltransferase | 2 H+ + Siroheme <=> Sirohydrochlorin + Fe2+ | cytosol | 4.99.1.4 | SVI_RS07445 | -
Fe(II):oxygen oxidoreductase | O2 + 4 H+ + 4 Fe2+ <=> 2 H2O + 4 fe3 | cytosol | 1.16.3.1 | SVI_RS16145 | -
protoheme ferro-lyase (protoporphyrin-forming) | Protoporphyrin + Fe2+ <=> Heme + 2 H+ | cytosol | 4.99.1.1 | SVI_RS13110 | -
protoheme IX farnesyltransferase | H2O + Heme + Farnesyldiphosphate <=> PPi + H+ + hemeO | cytosol | 2.5.1.- | SVI_RS20505 and SVI_RS00850 | -
S-Adenosyl-L-methionine:uroporphyrin-III C-methyltransferase | NAD + Precorrin 2 => NADH + 2 H+ + Sirohydrochlorin | cytosol | 1.3.1.76 | - | -

Genes: SVI_RS18445, SVI_RS04290, SVI_RS18095, SVI_RS18100, SVI_RS03140, SVI_RS07215, SVI_RS17970, SVI_RS03130, SVI_RS16575, SVI_RS04215, SVI_RS03135, SVI_RS00375, SVI_RS20505, SVI_RS00850, SVI_RS00915, SVI_RS03105, SVI_RS00300, SVI_RS03125, SVI_RS16145, SVI_RS03120, SVI_RS07445, SVI_RS15945, SVI_RS13110

Subsystem: Porphyrin and chlorophyll metabolism